Phenylalanine Metabolism (SMP0419941)

Organism: Methylococcus capsulatus
Category: Metabolite Pathway / Metabolic
Propagated by homology from SMP0000938

Summary:
The pathways of the metabolism of phenylalaline begins with the conversion of chorismate to prephenate through a P-protein (chorismate mutase:pheA). Prephenate then interacts with a hydrogen ion through the same previous enzyme resulting in a release of carbon dioxide, water and a phenolpyruvic acid. Three enzymes those enconde by tyrB, aspC and ilvE are involved in catalyzing the third step of these pathways, all three can contribute to the synthesis of phenylalanine: only tyrB and aspC contribute to biosynthesis of tyrosine. Phenolpyruvic acid can also be obtained from a reversivle reaction with ammonia, a reduced acceptor and a D-amino acid dehydrogenase, resulting in a water, an acceptor and a D-phenylalanine, which can be then transported into the periplasmic space by aromatic amino acid exporter. L-phenylalanine also interacts in two reversible reactions, one involved with oxygen through a catalase peroxidase resulting in a carbon dioxide and 2-phenylacetamide. The other reaction involved an interaction with oxygen through a phenylalanine aminotransferase resulting in a oxoglutaric acid and phenylpyruvic acid. L-phenylalanine can be imported into the cytoplasm through an aromatic amino acid:H+ symporter AroP. The compound can also be imported into the periplasmic space through a transporter: L-amino acid efflux transporter.